AGORA2 Campylobacter jejuni subsp jejuni 1997 7: genome-scale metabolic model of Campylobacter jejuni subsp jejuni 1997 7 (version 2.01)
AGORA2 reconstructs the metabolism of human-associated microbes: drafts from KBase/ModelSEED refined with the DEMETER pipeline (Heinken et al. 2023, PMID 36658342).

The model has 1338 reactions, 1360 metabolites and 680 genes. Metabolites by compartment: cytosol 1140, extracellular space 110, periplasm 110.

Subsystems (reactions, genes):
- Transport, periplasmatic: 210, 0
- Glycerophospholipid metabolism: 135, 31
- Exchange/demand reaction: 126, 107
- Fatty acid synthesis: 99, 6
- Nucleotide interconversion: 54, 31
- Lipopolysaccharide biosynthesis: 30, 16
- Folate metabolism: 29, 23
- Arginine and proline metabolism: 27, 30
- Cell wall biosynthesis: 25, 32
- Xenobiotics metabolism: 25, 16
- Valine, leucine, and isoleucine metabolism: 23, 15
- Ubiquinone and other terpenoid-quinone biosynthesis: 19, 8
- Citric acid cycle: 18, 20
- Glycolysis/gluconeogenesis: 18, 19
- Peptide metabolism: 18, 3
- Reactions with no subsystem: 18, 6
- Biotin metabolism: 17, 7
- Lysine metabolism: 17, 21
- Methionine and cysteine metabolism: 16, 18
- Glycine, serine, alanine, and threonine metabolism: 16, 17
- Terpenoid backbone biosynthesis: 15, 10
- Flavonoid, isoflavonoid, and polyphenol metabolism: 15, 10
- Histidine metabolism: 14, 13
- Vitamin B6 metabolism: 13, 11
- Pyruvate metabolism: 13, 16
- Tryptophan metabolism: 13, 17
- CoA synthesis: 12, 11
- Purine catabolism: 11, 7
- Miscellaneous: 11, 13
- Vitamin B12 metabolism: 11, 2
- Aminosugar metabolism: 11, 15
- Purine synthesis: 11, 15
- Vitamin B2 metabolism: 11, 11
- Phenylalanine metabolism: 11, 14
- NAD metabolism: 11, 10
- Thiamine metabolism: 10, 13
- Pyrimidine catabolism: 9, 7
- Propanoate metabolism: 9, 14
- Pentose phosphate pathway: 9, 12
- Alanine and aspartate metabolism: 9, 11
- Glutamate metabolism: 9, 12
- Urea cycle: 8, 9
- Pyrimidine synthesis: 8, 11
- Heme synthesis: 8, 9
- Tyrosine metabolism: 7, 11
- Beta-alanine metabolism: 6, 8
- Fructose and mannose metabolism: 6, 9
- Pentose and glucuronate interconversions: 5, 6
- Sulfur metabolism: 5, 7
- Glutathione metabolism: 5, 4
- Drug metabolism: 5, 2
- Zeatin biosynthesis: 4, 4
- N-glycan degradation: 4, 4
- Atrazine degradation: 4, 3
- Phenylpropanoid biosynthesis: 4, 2
- Nucleotide sugar metabolism: 4, 3
- Glyoxylate and dicarboxylate metabolism: 4, 5
- O-glycan degradation: 4, 1
- Inositol phosphate metabolism: 4, 4
- Vitamin A metabolism: 4, 4
- Unassigned: 4, 3
- Galactose metabolism: 3, 9
- Bile acid metabolism: 3, 1
- Tetrahydrobiopterin metabolism: 3, 3
- Cholesterol metabolism: 3, 2
- Methane metabolism: 3, 2
- Others: 3, 4
- ROS detoxification: 3, 9
- Benzoate degradation: 2, 2
- Aminobenzoate degradation: 2, 3
- Fatty acid oxidation: 2, 5
- Nucleotide salvage pathway: 2, 4
- Squalene and cholesterol synthesis: 2, 3
- tRNA Charging: 2, 3
- Geraniol degradation: 2, 3
- Taurine and hypotaurine metabolism: 2, 4
- Histone phosphorylation: 2, 4
- Limonene and pinene degradation: 2, 2
- Selenoamino acid metabolism: 2, 2
- Ascorbate and aldarate metabolism: 1, 2
- Butanoate metabolism: 1, 1
- Plant polysaccharide degradation: 1, 1
- Steroid metabolism: 1, 1
- Transport, extracellular: 1, 0
- C5-branched dibasic acid metabolism: 1, 2
- Toluene degradation: 1, 1
- Naphthalene degradation: 1, 1
- Cyanoamino acid metabolism: 1, 2
- Oxidative phosphorylation: 1, 2
- Carbon fixation in photosynthetic organisms: 1, 1
- Starch and sucrose metabolism: 1, 3
- Isoquinoline alkaloid biosynthesis: 1, 1
- Bile acid synthesis: 1, 1